Bacteroides coprophilus DSM 18228 (cgj-tang/MAMBO_MCMC_run): Reactions with no subsystem
Organism: Phocaeicola coprophilus DSM 18228 = JCM 13818
11 reactions and 13 genes.

1. O-Acetyl-L-homoserine acetate-lyase, EC 2.5.1.49
   O-Acetyl-L-homoserine + Reduced thioredoxin + thiosulfate(2-) <=> acetate + proton + L-homocysteine + Sulfite + Oxidized thioredoxin  (cytosol)
   Genes: 547042.5.peg.2157 [g73] or 547042.5.peg.2624 [g74]

2. 4-carboxymuconolactone decarboxylase, EC 4.1.1.44
   2-Carboxy-2,5-dihydro-5-oxofuran-2-acetate + proton => 5-Oxo-4,5-dihydrofuran-2-acetate + carbon dioxide  (cytosol)
   Genes: 0000000.0.peg.607 [g156]

3. 2-oxoglutarate synthase (rev), EC 1.2.7.3
   carbon dioxide + Reduced ferredoxin + Succinyl-CoA <=> 2-Oxoglutarate + Coenzyme A + Oxidized ferredoxin + proton  (cytosol)
   Genes: (547042.5.peg.130 [g426] and 547042.5.peg.131 [g427]) or (547042.5.peg.2399 [g428] and 547042.5.peg.2400 [g429] and 547042.5.peg.2401 [g430] and 547042.5.peg.2402 [g431])

4. prenyl transferase, EC 2.5.1.30
   Farnesyl diphosphate + 4 Isopentenyl diphosphate => all-trans-Heptaprenyl diphosphate + 4 Diphosphate  (cytosol)

5. NADPH protein-disulfide oxidoreductase
   Nicotinamide adenine dinucleotide phosphate + Protein dithiol <=> proton + Nicotinamide adenine dinucleotide phosphate - reduced + Protein disulfide  (cytosol)
   Genes: 0000000.0.peg.2533 [g487]

6. RE3351C
   5-Hydroxyisourate + Water <=> (R)-Allantoin + carbon dioxide  (cytosol)

7. ATP:(R)-glycerate 3-phosphotransferase Glycine, serine and threonine metabolism EC:2.7.1.31
   ATP + D-glycerate => 3-Phospho-D-glycerate + ADP + proton  (cytosol)
   Genes: 0000000.0.peg.417 [g687]

8. Isocitrate:NADP+ oxidoreductase (decarboxylating) Citrate cycle (TCA cycle) EC:1.1.1.42
   Isocitrate + Nicotinamide adenine dinucleotide phosphate <=> oxalatosuccinate(3-) + proton + Nicotinamide adenine dinucleotide phosphate - reduced  (cytosol)
   Genes: 0000000.0.peg.750 [g685]

9. Oxalosuccinate:NADP+ oxidoreductase (decarboxylating) Citrate cycle (TCA cycle) EC:1.1.1.42
   oxalatosuccinate(3-) + proton => 2-Oxoglutarate + carbon dioxide  (cytosol)
   Genes: 0000000.0.peg.750 [g685]

10. Formamidopyrimidine nucleoside triphosphate 7,8-8,9-dihydrolase Folate biosynthesis EC:3.5.4.16
   Formamidopyrimidine nucleoside triphosphate + Water => 2,5-Diaminopyrimidine nucleoside triphosphate + Formate + proton  (cytosol)
   Genes: 0000000.0.peg.2034 [g291]

11. biomass0
   0.0078094 acyl carrier protein + 0.029088 Peptidoglycan polymer (n subunits) + 0.50006 L-alanine + 0.0078094 S-Adenosyl-L-methionine + 0.28827 L-argininium(1+) + 0.23468 L-asparagine + 0.23468 L-aspartate(1-) + 40.1701 ATP + 0.0078094 calcium(2+) + 0.0078094 Chloride + 0.0078094 Coenzyme A + 0.0078094 Co2+ + 0.029088 core oligosaccharide lipid A + 0.12988 CTP + 0.0078094 Cu2+ + 0.08898 L-cysteine + 0.011747 dATP + 0.011747 dCTP + 0.011747 dGTP + DNA replication + 0.011747 dTTP + 0.0078094 Flavin adenine dinucleotide oxidized + 0.0078094 Fe2+ + 0.0078094 Fe3+ + 0.25601 L-glutamine + 0.25601 L-glutamate(1-) + 0.5958 Glycine + 0.2091 GTP + 34.7965 Water + 0.092623 L-histidine + 0.28255 L-isoleucine + 0.0078094 potassium + 0.43866 L-leucine + 0.33355 L-lysinium(1+) + 0.14934 L-methionine + 0.0078094 magnesium + 0.0078094 Mn2+ + 0.0078094 Nicotinamide adenine dinucleotide + 0.0078094 Nicotinamide adenine dinucleotide phosphate + 0.18056 L-phenylalanine + 0.21543 L-proline + Protein biosynthesis + 0.0078094 Pyridoxal 5'-phosphate + 0.0078094 Riboflavin + RNA transcription + 0.2097 L-serine + 0.0078094 sulfate + 0.24665 L-threonine + 0.055157 L-tryptophan + 0.13425 L-tyrosine + 0.029088 Undecaprenyl diphosphate + 0.14027 UTP + 0.4116 L-valine + 0.0078094 Zinc => 0.029088 Peptidoglycan polymer (n-1 subunits) + 40 ADP + 0.0078094 apoprotein + Produced biomass + 40 proton + 39.9922 hydrogenphosphate + 0.6024 Diphosphate  (cytosol)